Glutamate metabolism in Bacillus cereus BMG1 7
Subsystem of AGORA2 Bacillus cereus BMG1 7, a genome-scale metabolic model of Bacillus cereus BMG1 7, version 2.01. It holds 16 reactions and 27 genes.

1. 1-pyrroline-5-carboxylate dehydrogenase (P5CD), EC 1.5.1.12
   1-Pyrroline-5-carboxylate + 2 Water + Nicotinamide adenine dinucleotide → L-glutamate + proton + Nicotinamide adenine dinucleotide - reduced  (cytosol)
   Genes: IES_RS14390

2. ATP:L-glutamate 1-phosphotransferase (G1PT)
   ATP + L-glutamate + proton ⇌ ADP + L-Glutamyl 1-phosphate  (cytosol)
   Genes: IES_RS00250 or WP_001036350.1

3. Glutamine Synthetase (GLNS), EC 6.3.1.2
   ATP + L-glutamate + Ammonium → ADP + L-glutamine + proton + hydrogenphosphate  (cytosol)
   Genes: 1053196.3.1543_18.peg

4. L-Glutamine:D-glutamyl-peptide 5-glutamyltransferase (GLUGT)
   D-Glutamyl-peptide + L-glutamine ⇌ 5-L-Glutamyl-D-glutamyl-peptide + Ammonium  (cytosol)
   Genes: WP_000635342.1 or IES_RS06495

5. glutaminase (GLUN), EC 1.4.1.13, 1.4.7.1, 3.5.1.2, 3.5.1.38, 4.3.3.6, 6.3.4.2, 6.3.5.2, 6.3.5.4, 6.3.5.5
   L-glutamine + Water → L-glutamate + Ammonium  (cytosol)
   Genes: 1053196.3.5196.peg

6. Glutamate Decarboxylase (GLUDC), EC 4.1.1.15
   L-glutamate + proton → 4-Aminobutanoate + Carbon dioxide  (cytosol)
   Genes: (IES_RS32180 or WP_001135435.1) or (WP_000084904.1 or WP_001075296.1 or IES_RS06500)

7. 4-aminobutyrate transaminase (ABTA), EC 2.6.1.19
   4-Aminobutanoate + 2-Oxoglutarate → L-glutamate + Succinic semialdehyde  (cytosol)
   Genes: IES_RS14315

8. glutamate dehydrogenase (NAD) (GLUDxi), EC 1.4.1.4
   L-glutamate + Water + Nicotinamide adenine dinucleotide → 2-Oxoglutarate + proton + Nicotinamide adenine dinucleotide - reduced + Ammonium  (cytosol)
   Genes: 1053196.3.2535_6.peg

9. D-alanine transaminase (ALATA_D), EC 2.6.1.21
   2-Oxoglutarate + D-alanine ⇌ D-Glutamate + Pyruvate  (cytosol)
   Genes: (IES_RS29575 or IES_RS25525) or (WP_000648368.1 or WP_000312924.1)

10. D-Glutamate hydro-lyase (cyclizing) (GLUHL)
   D-Glutamate ⇌ 5-Oxo-D-proline + Water  (cytosol)
   Genes: WP_000621701.1 or IES_RS04005

11. D-Glutamate(D-aspartate):oxygen oxidoreductase (deaminating) (GLUOOR)
   D-Glutamate + Water + O2 → 2-Oxoglutarate + Hydrogen peroxide + Ammonium  (cytosol)
   Genes: WP_001215267.1

12. glutamate dehydrogenase (NADP) (GLUDy), EC 1.4.1.4
   L-glutamate + Water + Nicotinamide adenine dinucleotide phosphate ⇌ 2-Oxoglutarate + proton + Nicotinamide adenine dinucleotide phosphate - reduced + Ammonium  (cytosol)
   Genes: 1053196.3.2535_2.peg

13. L-Glutamate:NADP+ oxidoreductase (transaminating) (GLUOX), EC 1.4.1.13
   2 L-glutamate + Nicotinamide adenine dinucleotide phosphate ⇌ 2-Oxoglutarate + L-glutamine + proton + Nicotinamide adenine dinucleotide phosphate - reduced  (cytosol)
   Genes: (IES_RS21340 or IES_RS32315) and unknown gene

14. glutamate synthase (NADH2) (GLUSx), EC 1.4.1.13
   2-Oxoglutarate + L-glutamine + proton + Nicotinamide adenine dinucleotide - reduced → 2 L-glutamate + Nicotinamide adenine dinucleotide  (cytosol)
   Genes: 1053196.3.5165_1.peg

15. glutamate racemase (GLUR), EC 5.1.1.3
   D-Glutamate ⇌ L-glutamate  (cytosol)
   Genes: 1053196.3.3984.peg or 1053196.3.739.peg

16. 1-pyrroline-5-carboxylate dehydrogenase (PUTA3), EC 1.5.1.12
   L-Glutamate 5-semialdehyde + Water + Nicotinamide adenine dinucleotide → L-glutamate + 2 proton + Nicotinamide adenine dinucleotide - reduced  (cytosol)
   Genes: IES_RS14390